One subsystem of Path2Models BMID000000142011, a genome-scale metabolic model of Herbaspirillum seropedicae (strain SmR1): 32 reactions and 42 genes.
The model assigns no subsystems; reactions are grouped by the KEGG pathway of their KEGG reaction, so a group may be only a fragment of its pathway. Arrows are two-way because the pipeline did not curate directions.

reaction | equation | compartment | EC | gene rule | PMID
Palmitoyl-CoA:oxygen 2-oxidoreductase | H(+) + palmitoyl-CoA + FAD ⇌ H(+) + FADH2 + (E)-hexadec-2-enoyl-CoA | intracellular | 1.3.3.6, 1.3.8.7, 1.3.8.8, 1.3.8.9, 1.3.99.-, 1.3.99.13, 1.3.99.3 | Hsero_3634 or Hsero_2798 | -
(S)-3-Hydroxyhexadecanoyl-CoA hydro-lyase | H2O + (E)-hexadec-2-enoyl-CoA ⇌ (S)-3-hydroxypalmitoyl-CoA | intracellular | 4.2.1.17, 4.2.1.74 | Hsero_3886 or Hsero_4136 | -
(S)-3-Hydroxyhexadecanoyl-CoA:NAD+ oxidoreductase | H(+) + NADH(2-) + 3-oxopalmitoyl-CoA(4-) ⇌ NAD(+) + (S)-3-hydroxypalmitoyl-CoA | intracellular | 1.1.1.211, 1.1.1.35 | Hsero_0255 | -
(S)-3-Hydroxybutanoyl-CoA:NAD+ oxidoreductase | H(+) + NADH(2-) + acetoacetyl-CoA(4-) ⇌ (S)-3-hydroxybutanoyl-CoA(4-) + NAD(+) | intracellular | 1.1.1.157, 1.1.1.211, 1.1.1.35 | Hsero_0255 or Hsero_4132 | -
(S)-3-Hydroxybutanoyl-CoA hydro-lyase | H2O + crotonoyl-CoA(4-) ⇌ (S)-3-hydroxybutanoyl-CoA(4-) | intracellular | 4.2.1.-, 4.2.1.116, 4.2.1.17, 4.2.1.55 | Hsero_3886 or Hsero_4136 or MetaCyc_GCTT_4136_MONOMER | -
(S)-hydroxyhexanoyl-CoA:NAD+ oxidoreductase | H(+) + NADH(2-) + 3-oxohexanoyl-CoA ⇌ (S)-3-hydroxyhexanoyl-CoA + NAD(+) | intracellular | 1.1.1.211, 1.1.1.35 | Hsero_0255 | -
(S)-Hydroxyhexanoyl-CoA hydro-lyase | H2O + trans-hex-2-enoyl-CoA ⇌ (S)-3-hydroxyhexanoyl-CoA | intracellular | 4.2.1.-, 4.2.1.17, 4.2.1.74 | Hsero_3886 or Hsero_4136 | -
(S)-hydroxyoctanoyl-CoA:NAD+ oxidoreductase | H(+) + NADH(2-) + 3-oxooctanoyl-CoA ⇌ (S)-3-hydroxyoctanoyl-CoA + NAD(+) | intracellular | 1.1.1.211, 1.1.1.35 | Hsero_0255 | -
(S)-Hydroxyoctanoyl-CoA hydro-lyase | H2O + trans-oct-2-enoyl-CoA ⇌ (S)-3-hydroxyoctanoyl-CoA | intracellular | 4.2.1.17, 4.2.1.74 | Hsero_3886 or Hsero_4136 | -
(S)-hydroxydecanoyl-CoA:NAD+ oxidoreductase | H(+) + NADH(2-) + 3-oxodecanoyl-CoA ⇌ (S)-3-hydroxydecanoyl-CoA + NAD(+) | intracellular | 1.1.1.211, 1.1.1.35 | Hsero_0255 | -
(S)-Hydroxydecanoyl-CoA hydro-lyase | H2O + trans-dec-2-enoyl-CoA ⇌ (S)-3-hydroxydecanoyl-CoA | intracellular | 4.2.1.17, 4.2.1.74 | Hsero_3886 or Hsero_4136 or MetaCyc_GCTT_4136_MONOMER or MetaCyc_GCTT_257_MONOMER or MetaCyc_GCTT_325_MONOMER or MetaCyc_GCTT_823_MONOMER or MetaCyc_GCTT_2549_MONOMER or MetaCyc_GCTT_3076_MONOMER or MetaCyc_GCTT_3774_MONOMER or MetaCyc_GCTT_3886_MONOMER or MetaCyc_GCTT_4006_MONOMER or MetaCyc_GCTT_4131_MONOMER | -
(S)-3-hydroxydodecanoyl-CoA:NAD+ oxidoreductase | H(+) + NADH(2-) + 3-oxolauroyl-CoA ⇌ (S)-3-hydroxylauroyl-CoA + NAD(+) | intracellular | 1.1.1.211, 1.1.1.35 | Hsero_0255 | -
(S)-3-Hydroxydodecanoyl-CoA hydro-lyase | H2O + trans-dodec-2-enoyl-CoA(4-) ⇌ (S)-3-hydroxylauroyl-CoA | intracellular | 4.2.1.17, 4.2.1.74 | Hsero_3886 or Hsero_4136 | -
primary_alcohol:NAD+ oxidoreductase | H(+) + NADH(2-) + aldehyde ⇌ NAD(+) + a primary alcohol | intracellular | 1.1.1.1, 1.1.1.71 | Hsero_0964 or Hsero_2713 or Hsero_2795 or MetaCyc_GCTT_960_MONOMER or MetaCyc_GCTT_964_MONOMER or MetaCyc_GCTT_1084_MONOMER or MetaCyc_GCTT_2713_MONOMER or MetaCyc_GCTT_2795_MONOMER or MetaCyc_GCTT_3111_MONOMER or MetaCyc_GCTT_4489_MONOMER | -
(S)-3-Hydroxytetradecanoyl-CoA:NAD+ oxidoreductase | H(+) + NADH(2-) + 3-oxotetradecanoyl-CoA ⇌ (S)-3-hydroxytetradecanoyl-CoA + NAD(+) | intracellular | 1.1.1.211, 1.1.1.35 | Hsero_0255 | -
(S)-3-Hydroxytetradecanoyl-CoA hydro-lyase | H2O + trans-tetradec-2-enoyl-CoA ⇌ (S)-3-hydroxytetradecanoyl-CoA | intracellular | 4.2.1.17, 4.2.1.74 | Hsero_3886 or Hsero_4136 | -
Aldehyde:NAD+ oxidoreductase | H2O + aldehyde + NAD(+) ⇌ 2 H(+) + NADH(2-) + fatty acid anion | intracellular | 1.2.1.3, 1.2.1.5 | Hsero_1022 or Hsero_1896 or Hsero_2254 or MetaCyc_GCTT_4130_MONOMER or MetaCyc_GCTT_4769_MONOMER or MetaCyc_GCTT_1022_MONOMER or MetaCyc_GCTT_2254_MONOMER or MetaCyc_GCTT_3954_MONOMER | -
Decanoyl-CoA:(acceptor) 2,3-oxidoreductase | H(+) + FADH2 + trans-dec-2-enoyl-CoA ⇌ H(+) + decanoyl-CoA + FAD | intracellular | 1.3.3.6, 1.3.8.7, 1.3.8.8, 1.3.99.-, 1.3.99.13, 1.3.99.3 | Hsero_3634 or Hsero_2798 | -
Decanoyl-CoA:acetyl-CoA C-acyltransferase | CoA + 3-oxolauroyl-CoA ⇌ acetyl-CoA(4-) + decanoyl-CoA | intracellular | 2.3.1.155, 2.3.1.16, 2.3.1.9 | Hsero_0256 | -
butanoyl-CoA:acetyl-CoA C-butanoyltransferase | CoA + 3-oxohexanoyl-CoA ⇌ acetyl-CoA(4-) + butanoyl-CoA | intracellular | 2.3.1.155, 2.3.1.16, 2.3.1.9 | Hsero_0239 or Hsero_0926 or Hsero_3820 or Hsero_4008 or Hsero_0256 | -
Hexanoyl-CoA:acetyl-CoA C-acyltransferase | CoA + 3-oxooctanoyl-CoA ⇌ acetyl-CoA(4-) + hexanoyl-CoA | intracellular | 2.3.1.155, 2.3.1.16, 2.3.1.9 | Hsero_0256 | -
Octanoyl-CoA:acetyl-CoA C-acyltransferase | CoA + 3-oxodecanoyl-CoA ⇌ acetyl-CoA(4-) + octanoyl-CoA(4-) | intracellular | 2.3.1.155, 2.3.1.16, 2.3.1.9 | Hsero_0256 | -
Lauroyl-CoA:acetyl-CoA C-acyltransferase | CoA + 3-oxotetradecanoyl-CoA ⇌ acetyl-CoA(4-) + lauroyl-CoA(4-) | intracellular | 2.3.1.155, 2.3.1.16, 2.3.1.9 | Hsero_0256 | -
myristoyl-CoA:acetylCoA C-myristoyltransferase | CoA + 3-oxopalmitoyl-CoA(4-) ⇌ acetyl-CoA(4-) + myristoyl-CoA(4-) | intracellular | 2.3.1.155, 2.3.1.16, 2.3.1.9 | Hsero_0256 | -
Acetyl-CoA:acetyl-CoA C-acetyltransferase | CoA + acetoacetyl-CoA(4-) ⇌ 2 acetyl-CoA(4-) | intracellular | 2.3.1.16, 2.3.1.9 | Hsero_0239 or Hsero_0926 or Hsero_3820 or Hsero_4008 | -
Tetradecanoyl-CoA:(acceptor) 2,3-oxidoreductase | H(+) + myristoyl-CoA(4-) + FAD ⇌ H(+) + FADH2 + trans-tetradec-2-enoyl-CoA | intracellular | 1.3.3.6, 1.3.8.7, 1.3.8.8, 1.3.8.9, 1.3.99.-, 1.3.99.13, 1.3.99.3 | Hsero_3634 or Hsero_2798 | -
Lauroyl-CoA:(acceptor) 2,3-oxidoreductase | H(+) + lauroyl-CoA(4-) + FAD ⇌ H(+) + FADH2 + trans-dodec-2-enoyl-CoA(4-) | intracellular | 1.3.3.6, 1.3.8.7, 1.3.8.8, 1.3.99.-, 1.3.99.13, 1.3.99.3 | Hsero_3634 or Hsero_2798 | -
Octanoyl-CoA:oxygen 2-oxidoreductase | H(+) + octanoyl-CoA(4-) + FAD ⇌ H(+) + FADH2 + trans-oct-2-enoyl-CoA | intracellular | 1.3.3.6, 1.3.8.7, 1.3.8.8, 1.3.99.-, 1.3.99.13, 1.3.99.3 | Hsero_3634 or Hsero_2798 | -
Hexanoyl-CoA:(acceptor) 2,3-oxidoreductase | H(+) + FADH2 + trans-hex-2-enoyl-CoA ⇌ H(+) + hexanoyl-CoA + FAD | intracellular | 1.3.3.6, 1.3.8.1, 1.3.8.7, 1.3.8.8, 1.3.99.-, 1.3.99.13, 1.3.99.2, 1.3.99.3 | Hsero_3634 or Hsero_2798 | -
Butanoyl-CoA:oxygen 2-oxidoreductase | H(+) + crotonoyl-CoA(4-) + FADH2 ⇌ H(+) + butanoyl-CoA + FAD | intracellular | 1.3.3.6, 1.3.8.1, 1.3.8.7, 1.3.99.-, 1.3.99.2, 1.3.99.3 | Hsero_3634 or Hsero_2798 | -
Long-chain-fatty-acid:[acyl-carrier-protein] ligase (AMP-forming) | ATP + oleate + holo-[acyl-carrier protein] ⇌ diphosphate(3-) + AMP + acyl-[acyl-carrier protein] | intracellular | 6.2.1.20 | MetaCyc_GCTT_3302_MONOMER | -
Palmitate:CoA ligase (AMP-forming) | diphosphate(3-) + AMP + palmitoyl-CoA ⇌ palmitate + CoA + ATP | intracellular | 6.2.1.12, 6.2.1.3 | Hsero_2567 or Hsero_3863 | -

Genes: Hsero_3634, Hsero_2798, Hsero_0255, Hsero_4132, Hsero_3886, Hsero_4136, MetaCyc_GCTT_4136_MONOMER, Hsero_0239, Hsero_0926, Hsero_3820, Hsero_4008, Hsero_0256, MetaCyc_GCTT_257_MONOMER, MetaCyc_GCTT_325_MONOMER, MetaCyc_GCTT_823_MONOMER, MetaCyc_GCTT_2549_MONOMER, MetaCyc_GCTT_3076_MONOMER, MetaCyc_GCTT_3774_MONOMER, MetaCyc_GCTT_3886_MONOMER, MetaCyc_GCTT_4006_MONOMER, MetaCyc_GCTT_4131_MONOMER, Hsero_0964, Hsero_2713, Hsero_2795, MetaCyc_GCTT_960_MONOMER, MetaCyc_GCTT_964_MONOMER, MetaCyc_GCTT_1084_MONOMER, MetaCyc_GCTT_2713_MONOMER, MetaCyc_GCTT_2795_MONOMER, MetaCyc_GCTT_3111_MONOMER, MetaCyc_GCTT_4489_MONOMER, Hsero_1022, Hsero_1896, Hsero_2254, MetaCyc_GCTT_4130_MONOMER, MetaCyc_GCTT_4769_MONOMER, MetaCyc_GCTT_1022_MONOMER, MetaCyc_GCTT_2254_MONOMER, MetaCyc_GCTT_3954_MONOMER, Hsero_2567, Hsero_3863, MetaCyc_GCTT_3302_MONOMER

Subsystem: Fatty acid degradation